SRR9274988.asm1 (Gibbons-Lab/2021_microbiome_course_data): Polyprenyl Metabolism
Organism: an organism or community that the file does not name
8 reactions and 3 genes.
The model file names no subsystems; reactions are grouped by the subsystem or pathway that their identifiers have in BiGG, VMH, KEGG or MetaCyc, so a group may be only a fragment of its pathway.

reaction | equation | compartment | EC | gene rule | PMID
HMEDS | 2-C-methyl-D-erythritol 2,4-cyclodiphosphate + 2 Reduced ferredoxin → 2 Oxidized ferredoxin + H2O + Hmbpp c | cytosol | - | k141_40_55 | -
HMEDR | 2 H+ + Hmbpp c + Nicotinamide adenine dinucleotide - reduced → H2O + Isopentenyl diphosphate + Nicotinamide adenine dinucleotide | cytosol | - | k141_86_51 | -
DCPDPS | Farnesyl diphosphate + 7 Isopentenyl diphosphate → (E,E,E,E,E,E,E,Z,Z) Decaprenyl diphosphate + 7 Diphosphate | cytosol | - | - | -
UDPDPS2 | (E,E,E,E,E,E,E,Z,Z) Decaprenyl diphosphate + Isopentenyl diphosphate + H+ → Diphosphate + Undecaprenyl diphosphate | cytosol | - | k141_40_58 | -
Decaprenyl synthase | Farnesyl diphosphate + 7 Isopentenyl diphosphate → All trans Decaprenyl diphosphate + 7 Diphosphate | cytosol | 2.5.1.91 | k141_40_58 | -
Undecaprenyl-diphosphate synthase | All trans Decaprenyl diphosphate + Isopentenyl diphosphate + H+ → Diphosphate + Undecaprenyl diphosphate | cytosol | - | k141_40_58 | -
IPDPUDCT | Geranylgeranyl diphosphate + 7 Isopentenyl diphosphate + H+ → 7 Diphosphate + Undecaprenyl diphosphate | cytosol | - | k141_40_58 | -
2C-methyl-D-erythritol 2,4 cyclodiphosphate dehydratase | 2-C-methyl-D-erythritol 2,4-cyclodiphosphate + H+ → 1-hydroxy-2-methyl-2-(E)-butenyl 4-diphosphate + H2O | cytosol | - | k141_40_55 | -

Genes: k141_40_58, k141_86_51, k141_40_55